Cardiolipin Biosynthesis CL(18:1(11Z)/18:2(9Z,12Z)/20:4(5Z,8Z,11Z,14Z)/20:4(5Z,8Z,11Z,14Z)) (SMP0078898, PW079914)

Organism: Bos taurus
Category: Metabolic

Description:
Cardiolipin (CL) is an important component of the inner mitochondrial membrane where it constitutes about 20% of the total lipid composition. It is essential for the optimal function of numerous enzymes that are involved in mitochondrial energy metabolism. (Wikipedia) Cardiolipin biosynthesis occurs mainly in the mitochondria, but there also exists an alternative synthesis route for CDP-diacylglycerol that takes place in the endoplasmic reticulum. This second route may supplement this pathway. All membrane-localized enzymes are coloured dark green in the image. First, dihydroxyacetone phosphate (or glycerone phosphate) from glycolysis is used by the cytosolic enzyme glycerol-3-phosphate dehydrogenase [NAD(+)] to synthesize sn-glycerol 3-phosphate. Second, the mitochondrial outer membrane enzyme glycerol-3-phosphate acyltransferase esterifies an acyl-group to the sn-1 position of sn-glycerol 3-phosphate to form 1-acyl-sn-glycerol 3-phosphate (lysophosphatidic acid or LPA). Third, the enzyme 1-acyl-sn-glycerol-3-phosphate acyltransferase converts LPA into phosphatidic acid (PA or 1,2-diacyl-sn-glycerol 3-phosphate) by esterifying an acyl-group to the sn-2 position of the glycerol backbone. PA is then transferred to the inner mitochondrial membrane to continue cardiolipin synthesis. Fourth, magnesium-dependent phosphatidate cytidylyltransferase catalyzes the conversion of PA into CDP-diacylglycerol. Fifth, CDP-diacylglycerol--glycerol-3-phosphate 3-phosphatidyltransferase synthesizes phosphatidylglycerophosphate (PGP). Sixth, phosphatidylglycerophosphatase and protein-tyrosine phosphatase dephosphorylates PGP to form phosphatidylglycerol (PG). Last, cardiolipin synthase catalyzes the synthesis of cardiolipin by transferring a phosphatidyl group from a second CDP-diacylglycerol to PG. It requires a divalent metal cation cofactor.

Proteins:
Glycerol-3-phosphate dehydrogenase [NAD(+)], cytoplasmic (GPD1, Q5EA88); Phosphatidate cytidylyltransferase 2 (CDS2, A0JNC1); Dihydroxyacetone phosphate acyltransferase (GNPAT, A4IF87); CDP-diacylglycerol--glycerol-3-phosphate 3-phosphatidyltransferase, mitochondrial (PGS1, Q2KJ28); CRLS1 protein (CRLS1, A5PJS7); Protein tyrosine phosphatase, mitochondrial 1 (PTPMT1, Q2NKZ7); 1-acyl-sn-glycerol-3-phosphate acyltransferase delta (AGPAT4, Q5E9R2)

Metabolites:
CDP-DG(18:1(11Z)/18:2(9Z,12Z)); CDP-DG(20:4(5Z,8Z,11Z,14Z)/20:4(5Z,8Z,11Z,14Z)); CL(18:1(11Z)/18:2(9Z,12Z)/20:4(5Z,8Z,11Z,14Z)/20:4(5Z,8Z,11Z,14Z)); Coenzyme A; Cytidine monophosphate; Cytidine triphosphate; Dihydroxyacetone phosphate; Glycerol 3-phosphate; Hydrogen Ion; LPA(18:1(11Z)/0:0); Linoleoyl-CoA; NAD; NADH; PA(18:1(11Z)/18:2(9Z,12Z)); PG(18:1(11Z)/18:2(9Z,12Z)); PGP(18:1(11Z)/18:2(9Z,12Z)); Phosphate; Pyrophosphate; Water; cis-Vaccenoyl-CoA

Reactions:
1. NADH + Dihydroxyacetone phosphate + Hydrogen Ion => NAD + Glycerol 3-phosphate; enzyme: Glycerol-3-phosphate dehydrogenase [NAD(+)], cytoplasmic (GPD1)
2. Glycerol 3-phosphate + cis-Vaccenoyl-CoA => Coenzyme A + LPA(18:1(11Z)/0:0); enzyme: Dihydroxyacetone phosphate acyltransferase (GNPAT)
3. Linoleoyl-CoA + LPA(18:1(11Z)/0:0) => Coenzyme A + PA(18:1(11Z)/18:2(9Z,12Z)); enzyme: 1-acyl-sn-glycerol-3-phosphate acyltransferase delta (AGPAT4)
4. Transport: PA(18:1(11Z)/18:2(9Z,12Z)) [Mitochondrial Outer Membrane] => PA(18:1(11Z)/18:2(9Z,12Z)) [Mitochondrial Inner Membrane]
5. PA(18:1(11Z)/18:2(9Z,12Z)) + Cytidine triphosphate => CDP-DG(18:1(11Z)/18:2(9Z,12Z)) + Pyrophosphate; enzyme: Phosphatidate cytidylyltransferase 2 (CDS2); EC 2.7.7.41
6. CDP-DG(18:1(11Z)/18:2(9Z,12Z)) + Glycerol 3-phosphate => Cytidine monophosphate + PGP(18:1(11Z)/18:2(9Z,12Z)); enzyme: CDP-diacylglycerol--glycerol-3-phosphate 3-phosphatidyltransferase, mitochondrial (PGS1); EC 2.7.8.5
7. PGP(18:1(11Z)/18:2(9Z,12Z)) + Water => PG(18:1(11Z)/18:2(9Z,12Z)) + Phosphate; enzyme: Protein tyrosine phosphatase, mitochondrial 1 (PTPMT1)
8. CDP-DG(20:4(5Z,8Z,11Z,14Z)/20:4(5Z,8Z,11Z,14Z)) + PG(18:1(11Z)/18:2(9Z,12Z)) => CL(18:1(11Z)/18:2(9Z,12Z)/20:4(5Z,8Z,11Z,14Z)/20:4(5Z,8Z,11Z,14Z)) + Cytidine monophosphate; enzyme: CRLS1 protein (CRLS1)

Linked pathways:
Glycolysis via Dihydroxyacetone phosphate